test_functions (tlawrence3/Tasmanian-Devil): Transport, Nuclear
Organism: Saccharomyces cerevisiae S288C
4 reactions.
The model file names no subsystems; reactions are grouped by the subsystem or pathway that their identifiers have in BiGG, VMH, KEGG or MetaCyc, so a group may be only a fragment of its pathway.

1. CO2 nuclear transport via diffusion
   CO2 [nucleus] <-> CO2 [cytosol]

2. Bicarbonate nuclear transport via diffusion
   Bicarbonate [cytosol] <-> Bicarbonate [nucleus]

3. Aspartate nuclear transport via proton symport
   L_Aspartate [cytosol] <-> L_Aspartate [nucleus]

4. L aspartate nuclear transport via diffusion
   L_Aspartate [nucleus] <-> L_Aspartate [cytosol]